SRR9220156.asm1 (Gibbons-Lab/2021_microbiome_course_data): Cysteine Metabolism
Organism: an organism or community that the file does not name
20 reactions and 40 genes.
The model file names no subsystems; reactions are grouped by the subsystem or pathway that their identifiers have in BiGG, VMH, KEGG or MetaCyc, so a group may be only a fragment of its pathway.

1. 3-sulfino-alanine transaminase (irreversible), EC 2.6.1.1
   3-Sulfino-L-alanine + 2-Oxoglutarate + H+ <-> 3-Sulfinopyruvate + L-Glutamate  (cytosol)
   Genes: k141_120_28 or k141_149_20 or k141_68_19
   MetaNetX MNXR94980

2. Alanyl aminopeptidase (cys-gly), EC 3.4.11.1, 3.4.11.2, 3.4.11.23, 3.4.13.-, 3.4.13.18
   Cys Gly + H2O -> L-Cysteine + Glycine  (cytosol)
   Genes: k141_149_24 or k141_198_10 or k141_272_24 or k141_286_2 or k141_286_9 or k141_96_9 or (k141_30_33 and k141_96_9)
   Rhea 28783, 28784; KEGG R00899; MetaNetX MNXR95828

3. Cysteine Desulfhydrase, EC 4.4.1.1, 4.4.1.28, 4.4.1.8
   L-Cysteine + H2O -> Hydrogen sulfide + Ammonium + Pyruvate  (cytosol)
   Genes: k141_110_119 or k141_128_20 or k141_210_13 or k141_213_75 or k141_231_2 or k141_283_60 or k141_9_43
   Rhea 24931, 24932; KEGG R00782; MetaNetX MNXR96994

4. Cysteine synthase, EC 2.5.1.47, 2.5.1.65
   O-Acetyl-L-serine + Hydrogen sulfide -> Acetate + L-Cysteine + H+  (cytosol)
   Genes: k141_282_12 or k141_282_18
   Rhea 14829, 14830; KEGG R00897; MetaNetX MNXR97007

5. Cysteine desulfurase
   L-Cysteine <-> L-Alanine + Sulfur  (cytosol)
   Genes: k141_286_9
   MetaNetX MNXR138195

6. Cysteine transaminase, EC 2.6.1.1, 2.6.1.3
   2-Oxoglutarate + L-Cysteine -> L-Glutamate + Mercaptopyruvate  (cytosol)
   Genes: k141_110_103 or k141_120_28 or k141_149_20 or k141_195_27 or k141_68_19
   Rhea 17441, 17442; KEGG R00895, R00896; MetaNetX MNXR96990

7. 3-mercaptopyruvate sulfurtransferase, EC 2.8.1.2
   Hydrogen cyanide + Mercaptopyruvate -> H+ + Pyruvate + Thiocyanate  (cytosol)
   Genes: k141_140_68 or k141_72_66
   Rhea 21740, 21741; KEGG R03106; MetaNetX MNXR138585

8. Cysteine synthase, EC 2.5.1.47, 2.5.1.65
   O-Acetyl-L-serine + Hydrogen sulfide -> Acetate + L-Cysteine + H+  (cytosol)
   Genes: k141_282_12
   Rhea 14829, 14830; KEGG R00897; MetaNetX MNXR97007

9. ASPA2
   3-Sulfino-L-alanine + 2-Oxoglutarate + H+ -> 3-Sulfinopyruvate + L-Glutamate  (cytosol)
   Genes: k141_195_27

10. D-cysteine desulfhydrase, EC 4.4.1.15
   D-Cysteine + H2O -> Hydrogen sulfide + Ammonium + Pyruvate  (cytosol)
   Genes: k141_210_13
   Rhea 11268, 11269; KEGG R01874; MetaNetX MNXR96992

11. Sulfate adenyltransferase, EC 2.7.7.4
   ATP + GTP + H2O + Sulfate -> Adenosine 5'-phosphosulfate + GDP + Phosphate + Diphosphate  (cytosol)
   Genes: k141_59_64 and k141_59_65
   MetaNetX MNXR104241

12. Adenylyl-sulfate kinase, EC 2.7.1.25
   Adenosine 5'-phosphosulfate + ATP -> ADP + H+ + 3'-Phosphoadenylyl sulfate  (cytosol)
   Genes: k141_59_63 or k141_59_64 or (k141_59_64 and k141_59_65)
   Rhea 24152, 24153; KEGG R00509; MetaNetX MNXR95159

13. Phosphoadenylyl-sulfate reductase (thioredoxin), EC 1.8.4.8
   3'-Phosphoadenylyl sulfate + Reduced thioredoxin -> 2 H+ + Adenosine 3',5'-bisphosphate + Sulfite + Oxidized thioredoxin  (cytosol)
   Genes: k141_123_16 or k141_195_25 or k141_238_16 or k141_286_63 or k141_59_76 or (k141_123_16 and k141_59_76) or (k141_286_63 and k141_59_76)
   KEGG R02021; MetaNetX MNXR102376

14. 3',5'-bisphosphate nucleotidase, EC 3.1.3.7, 3.1.3.97
   H2O + Adenosine 3',5'-bisphosphate -> AMP + Phosphate  (cytosol)
   Genes: k141_24_18 or k141_59_57
   Rhea 10040, 10041; KEGG R00188; MetaNetX MNXR96321

15. Sulfite reductase (NADPH2), EC 1.8.1.2
   5 H+ + 3 Nicotinamide adenine dinucleotide phosphate - reduced + Sulfite -> 3 H2O + Hydrogen sulfide + 3 Nicotinamide adenine dinucleotide phosphate  (cytosol)
   Genes: k141_59_77 or k141_59_78 or (k141_59_77 and k141_59_78)
   Rhea 13801, 13802; KEGG R00858; MetaNetX MNXR104650

16. Phosphoadenylyl-sulfate reductase (glutaredoxin), EC 1.8.4.8
   Glutaredoxin (reduced) + 3'-Phosphoadenylyl sulfate -> Glutaredoxin (oxidized) + 2 H+ + Adenosine 3',5'-bisphosphate + Sulfite  (cytosol)
   Genes: k141_206_27 or k141_213_41 or k141_287_53 or k141_59_76 or (k141_206_27 and k141_59_76) or (k141_207_82 and k141_59_76) or (k141_213_41 and k141_59_76) or (k141_287_53 and k141_59_76)
   MetaNetX MNXR102377

17. Serine O-acetyltransferase, EC 2.3.1.30
   Acetyl-CoA + L-Serine <-> O-Acetyl-L-serine + Coenzyme A  (cytosol)
   Genes: k141_287_56
   Rhea 24560, 24561; KEGG R00586; MetaNetX MNXR104275

18. Cysteine synthase  Thiosulfate, EC 2.5.1.47, 2.5.1.49, 4.2.99.8
   O-Acetyl-L-serine + Reduced thioredoxin + Thiosulfate -> Acetate + L-Cysteine + H+ + Sulfite + Oxidized thioredoxin  (cytosol)
   Genes: k141_282_12 or k141_282_18
   KEGG R04859; MetaNetX MNXR95636

19. O-acetyl-L-serine sulfhydrylase, EC 2.5.1.47
   O-Acetyl-L-serine + Thiosulfate -> Acetate + S-Sulfo-L-cysteine  (cytosol)
   Genes: k141_282_12 or k141_282_18 or k141_9_43
   Rhea 30891, 30892; KEGG R03132; MetaNetX MNXR95415

20. S-sulfo-L-cysteine sulfite lyase
   2 Reduced glutathione + S-Sulfo-L-cysteine -> L-Cysteine + Oxidized glutathione + H+ + Sulfite  (cytosol)
   MetaNetX MNXR104299

Genes: k141_120_28, k141_149_20, k141_68_19, k141_59_63, k141_59_64, k141_59_65, k141_282_12, k141_282_18, k141_149_24, k141_198_10, k141_272_24, k141_286_2, k141_286_9, k141_96_9, k141_30_33, k141_195_27, k141_24_18, k141_59_57, k141_210_13, k141_110_119, k141_128_20, k141_213_75, k141_231_2, k141_283_60, k141_9_43, k141_110_103, k141_140_68, k141_72_66, k141_123_16, k141_195_25, k141_238_16, k141_286_63, k141_59_76, k141_206_27, k141_213_41, k141_287_53, k141_207_82, k141_287_56, k141_59_77, k141_59_78